One subsystem of iDK1463 (sys-bio/antimony), a genome-scale metabolic model of an organism or community that the file does not name: 1 reaction.
The model file names no subsystems; reactions are grouped by the subsystem or pathway that their identifiers have in BiGG, VMH, KEGG or MetaCyc, so a group may be only a fragment of its pathway.

Boundary reactions, extracellular space, leaves the system: Choline.

Subsystem: type IV lipoteichoic acid biosynthesis (S. pneumoniae)